Plant polysaccharide degradation in Leuconostoc lactis KACC 91922
Subsystem of AGORA2 Leuconostoc lactis KACC 91922, a genome-scale metabolic model of Leuconostoc lactis KACC 91922, version 2.01. It holds 5 reactions and 4 genes.
Reactions are grouped by the subsystem they have in other AGORA2 strains.

1. a-galactosidase (stachyose) (STYSGH), EC 3.2.1.22
   Water + Stachyose <=> D-Galactose + Raffinose  (cytoplasm)
   Genes: g.241841.CDS.1085

2. Raffinose galactohydrolase (RAFGH), EC 3.2.1.22
   Water + Raffinose => D-Galactose + Sucrose  (cytoplasm)
   Genes: g.241841.CDS.1085

3. sucrose hydrolyzing enzyme (SUCR), EC 3.2.1.26
   Water + Sucrose => D-Fructose + D-glucose  (cytoplasm)
   Genes: g.241841.CDS.420 or g.241841.CDS.986

4. raffinose hydrolyzing enzyme (RAFH), EC 3.2.1.26
   Water + Raffinose => D-Fructose + Melibiose  (cytoplasm)
   Genes: g.241841.CDS.1574

5. a-galactosidase (melibiose) (GALS3), EC 3.2.1.22
   Water + Melibiose => D-Galactose + D-glucose  (cytoplasm)
   Genes: g.241841.CDS.1085